Model Exported from COBRA Toolbox (rangel10/tesis-repo): Pentose Phosphate Pathway
Organism: Saccharomyces cerevisiae S288C
13 reactions and 16 genes.

reaction | equation | compartment | EC | gene rule | PMID
Deoxyribokinase | ATP + Deoxyribose -> 2-Deoxy-D-ribose 5-phosphate + ADP + H+ | cytoplasm | 2.7.1.15 | RBK1 | -
Glucose 6 phosphate dehydrogenase  endoplasmic reticulum | D-Glucose 6-phosphate + Nicotinamide adenine dinucleotide phosphate -> 6-phospho-D-glucono-1,5-lactone + H+ + Nicotinamide adenine dinucleotide phosphate - reduced | endoplasmic reticulum | 1.1.1.363, 1.1.1.49 | - | -
Phosphopentomutase | Alpha-D-Ribose 1-phosphate <-> Alpha-D-Ribose 5-phosphate | cytoplasm | 5.4.2, 5.4.2.2, 5.4.2.7 | PGM1 or PGM2 | -
Ribose-5-phosphate isomerase | Alpha-D-Ribose 5-phosphate <-> D-Ribulose 5-phosphate | cytoplasm | 5.3.1.6 | RKI1 | -
Ribulose 5-phosphate 3-epimerase | D-Ribulose 5-phosphate <-> D-Xylulose 5-phosphate | cytoplasm | 5.1.3.1 | RPE1 | -
Transketolase | Alpha-D-Ribose 5-phosphate + D-Xylulose 5-phosphate <-> Glyceraldehyde 3-phosphate + Sedoheptulose 7-phosphate | cytoplasm | 2.2.1.1 | TKL2 or TKL1 | -
Transaldolase | Glyceraldehyde 3-phosphate + Sedoheptulose 7-phosphate <-> D-Fructose 6-phosphate + D-Erythrose 4-phosphate | cytoplasm | 2.2.1.2 | TAL1 or NQM1 | -
Transketolase | D-Erythrose 4-phosphate + D-Xylulose 5-phosphate <-> D-Fructose 6-phosphate + Glyceraldehyde 3-phosphate | cytoplasm | 2.2.1.1 | TKL1 or TKL2 | -
Phosphoglucomutase | D-Glucose 1-phosphate <-> D-Glucose 6-phosphate | cytoplasm | 5.4.2.2, 5.4.2.5, 5.4.2.8 | PGM1 or PGM2 | -
Glucose 6-phosphate dehydrogenase | D-Glucose 6-phosphate + Nicotinamide adenine dinucleotide phosphate -> 6-phospho-D-glucono-1,5-lactone + H+ + Nicotinamide adenine dinucleotide phosphate - reduced | cytoplasm | 1.1.1.363, 1.1.1.49 | ZWF1 | -
6-phosphogluconolactonase | 6-phospho-D-glucono-1,5-lactone + H2O -> 6-Phospho-D-gluconate + H+ | cytoplasm | 3.1.1.31 | SOL1 or SOL3 or SOL4 or SOL2 | -
Phosphogluconate dehydrogenase | 6-Phospho-D-gluconate + Nicotinamide adenine dinucleotide phosphate -> CO2 + Nicotinamide adenine dinucleotide phosphate - reduced + D-Ribulose 5-phosphate | cytoplasm | 1.1.1.351, 1.1.1.44 | GND2 or GND1 | -
Ribokinase | ATP + D-Ribose -> ADP + H+ + Alpha-D-Ribose 5-phosphate | cytoplasm | 2.7.1.15 | RBK1 | -

Genes: RBK1, ZWF1, GND2, GND1, PGM1, PGM2, SOL1, SOL3, SOL4, SOL2, RPE1, RKI1, TAL1, NQM1, TKL2, TKL1